SRR9206312.asm1 (Gibbons-Lab/2021_microbiome_course_data): Inorganic Ion Transport and Metabolism
Organism: an organism or community that the file does not name
54 reactions and 52 genes.
The model file names no subsystems; reactions are grouped by the subsystem or pathway that their identifiers have in BiGG, VMH, KEGG or MetaCyc, so a group may be only a fragment of its pathway.

1. Calcium / sodium antiporter (1:1) (CAt6pp)
   Calcium [cytosol] + Sodium [periplasm] <-> Calcium [periplasm] + Sodium [cytosol]
   Genes: k141_24_5
   Rhea 29255, 29256; MetaNetX MNXR96460

2. Copper (Cu+2) ABC transporter (periplasm) (CU2abcpp), EC 3.6.3.4
   ATP [cytosol] + Copper [cytosol] + H2O [cytosol] -> ADP [cytosol] + Copper [periplasm] + H+ [cytosol] + Phosphate [cytosol]
   Genes: k141_110_3 or k141_58_140
   Rhea 10376, 10377; MetaNetX MNXR96950

3. 23dhbsz3  Fe III import (DHBSZ3FEtonex)
   2-3-dihydroxybenzoylserine trimer-Fe-III [extracellular space] + H+ [periplasm] -> 2-3-dihydroxybenzoylserine trimer-Fe-III [periplasm] + H+ [cytosol]
   Genes: k141_19_11
   MetaNetX MNXR97373

4. 23dhbsz3 Fe III transport via ABC system periplasm (DHBSZ3FEabcpp)
   ATP [cytosol] + 2-3-dihydroxybenzoylserine trimer-Fe-III [periplasm] + H2O [cytosol] -> ADP [cytosol] + 2-3-dihydroxybenzoylserine trimer-Fe-III [cytosol] + H+ [cytosol] + Phosphate [cytosol]
   Genes: k141_121_60 and k141_29_8
   MetaNetX MNXR97371

5. Fe3dhbzs3 Fe III reduction and offloading (FEDHBZS3R1)
   Flavin adenine dinucleotide reduced + 2 2-3-dihydroxybenzoylserine trimer-Fe-III -> 2 2-3-dihydroxybenzoylserine trimer + Flavin adenine dinucleotide oxidized + 2 Fe2+ + 4 H+  (cytosol)
   MetaNetX MNXR99539

6. 23DHBS polymer hydrolase (DHBZS3H)
   2-3-dihydroxybenzoylserine trimer + H2O -> 2-3-dihydroxybenzoylserine dimer + 2,3-dihydroxybenzoylserine + H+  (cytosol)
   MetaNetX MNXR97376

7. 23DHBS polymer hydrolase (DHBZS2H)
   2-3-dihydroxybenzoylserine dimer + H2O -> 2 2,3-dihydroxybenzoylserine + H+  (cytosol)
   MetaNetX MNXR97375

8. Iron (II) transport via ABC system (periplasm) (FE2abcpp)
   ATP [cytosol] + Fe2+ [periplasm] + H2O [cytosol] -> ADP [cytosol] + Fe2+ [cytosol] + H+ [cytosol] + Phosphate [cytosol]
   Genes: k141_66_10 or k141_72_151
   MetaNetX MNXR99504

9. Iron (II) transport in via proton symport (periplasm) (FE2t2pp)
   Fe2+ [periplasm] + H+ [periplasm] -> Fe2+ [cytosol] + H+ [cytosol]
   Genes: k141_123_59
   Rhea 29579, 29580; MetaNetX MNXR99501

10. Iron transport from ferric-dicitrate via ABC system (periplasm) (FE3DCITabcpp)
   ATP [cytosol] + Fe(III)dicitrate [periplasm] + H2O [cytosol] -> ADP [cytosol] + 2 Citrate [cytosol] + Iron (Fe3+) [cytosol] + H+ [cytosol] + Phosphate [cytosol]
   Genes: k141_29_9 or (k141_121_60 and k141_29_8) or (k141_29_8 and k141_91_38)
   MetaNetX MNXR99508

11. Fe-enterobactin transport via ABC system (periplasm) (FEENTERabcpp), EC 3.6.3.34
   ATP [cytosol] + Fe-enterobactin [periplasm] + H2O [cytosol] -> ADP [cytosol] + Fe-enterobactin [cytosol] + H+ [cytosol] + Phosphate [cytosol]
   Genes: k141_121_60 and k141_29_8
   MetaNetX MNXR99546

12. Fe-enterobactin reduction (Fe(III)-unloading) (FEENTERR1)
   Flavin adenine dinucleotide reduced + 2 Fe-enterobactin -> 2 Enterochelin + Flavin adenine dinucleotide oxidized + 2 Fe2+ + 2 H+  (cytosol)
   MetaNetX MNXR99543

13. Enterochelin transport (secretion periplasm) (FEENTERtex)
   Enterochelin [periplasm] + H+ [periplasm] -> Enterochelin [extracellular space] + H+ [cytosol]
   MetaNetX MNXR99548

14. Ferroxidase (FEROpp), EC 1.16.3.1
   4 Fe2+ + 4 H+ + O2 -> 4 Iron (Fe3+) + 2 H2O  (periplasm)
   Rhea 11148, 11149; KEGG R00078; MetaNetX MNXR99561

15. Iron (III) transport via ABC system (periplasm to cytoplasm) (FE3abcpp), EC 3.6.3.30
   ATP [cytosol] + Iron (Fe3+) [periplasm] + H2O [cytosol] -> ADP [cytosol] + Iron (Fe3+) [cytosol] + H+ [cytosol] + Phosphate [cytosol]
   Genes: k141_30_208 or k141_91_38 or (k141_46_125 and k141_91_38)
   Rhea 12332, 12333; MetaNetX MNXR99525

16. Mercury (Hg+2) ABC transporter (periplasm) (HG2abcpp)
   ATP [cytosol] + H2O [cytosol] + Mercury charged 2 [cytosol] -> ADP [cytosol] + H+ [cytosol] + Mercury charged 2 [periplasm] + Phosphate [cytosol]
   Genes: k141_110_3
   MetaNetX MNXR100623

17. Magnesium (+2) transport in via diffusion (MG2tpp)
   Magnesium [periplasm] -> Magnesium [cytosol]
   Genes: k141_21_19 or k141_75_53
   Rhea 29827, 29828; MetaNetX MNXR101507

18. Magnesium (Mg+2) ABC transporter (ubtake, periplasm) (MG2uabcpp), EC 3.6.3.2
   ATP [cytosol] + H2O [cytosol] + Magnesium [periplasm] -> ADP [cytosol] + H+ [cytosol] + Magnesium [cytosol] + Phosphate [cytosol]
   Genes: k141_22_26 or k141_30_295 or (k141_54_30 and k141_75_53)
   Rhea 10260, 10261; MetaNetX MNXR101505

19. Manganese Mn2 transport via ABC system periplasm (MNabc_1), EC 3.6.3.35
   ATP [cytosol] + H2O [cytosol] + Manganese [periplasm] -> ADP [cytosol] + H+ [cytosol] + Manganese [cytosol] + Phosphate [cytosol]
   Genes: k141_23_14 or k141_58_34 or k141_70_9 or k141_72_151
   Rhea 17365, 17366; MetaNetX MNXR101680

20. Sodium proton antiporter (H:NA is 2) (periplasm) (NAt3_2pp)
   2 H+ [periplasm] + Sodium [cytosol] -> 2 H+ [cytosol] + Sodium [periplasm]
   Genes: k141_123_52
   Rhea 29251, 29252; MetaNetX MNXR101915

21. Sodium transport out via proton antiport (cytoplasm to periplasm) (NAt3pp)
   H+ [periplasm] + Sodium [cytosol] -> H+ [cytosol] + Sodium [periplasm]
   Genes: k141_109_135 or k141_116_7 or k141_119_118 or k141_138_21
   Rhea 29419, 29420; MetaNetX MNXR101803

22. Ammonia reversible transport (periplasm) (NH4tpp)
   Ammonium [periplasm] <-> Ammonium [cytosol]
   Genes: k141_38_8 (can also be spontaneous)
   Rhea 28747, 28748; MetaNetX MNXR101950

23. Nitrite transport in via proton symport, reversible (periplasm) (NO2t2rpp)
   H+ [periplasm] + Nitrite [periplasm] -> H+ [cytosol] + Nitrite [cytosol]
   Genes: k141_125_36
   MetaNetX MNXR101984

24. O2 transport via diffusion (periplasm) (O2tpp)
   O2 [periplasm] <-> O2 [cytosol]
   Genes: none (spontaneous)
   MetaNetX MNXR102090

25. Phosphate reversible transport via symport (periplasm) (PIt2rpp)
   H+ [periplasm] + Phosphate [periplasm] -> H+ [cytosol] + Phosphate [cytosol]
   Genes: k141_20_34
   Rhea 29939, 29940; MetaNetX MNXR102872

26. Phosphate export via facillated diffusion (periplasm) (PItpp)
   Phosphate [cytosol] -> Phosphate [periplasm]
   Genes: k141_22_13

27. Phosphate transport via ABC system (uptake, periplasm) (PIuabcpp), EC 3.6.3.27
   ATP [cytosol] + H2O [cytosol] + Phosphate [periplasm] -> ADP [cytosol] + H+ [cytosol] + 2 Phosphate [cytosol]
   Genes: k141_11_18 and k141_11_19 and k141_11_20
   Rhea 24440, 24441; MetaNetX MNXR102870

28. Salmochelin S4 Fe III transport via ABC system periplasm (SALCHS4FEabcpp)
   ATP [cytosol] + H2O [cytosol] + Salmochelin-S4-Fe-III [periplasm] -> ADP [cytosol] + H+ [cytosol] + Phosphate [cytosol] + Salmochelin-S4-Fe-III [cytosol]
   Genes: k141_121_60 and k141_29_8
   MetaNetX MNXR104256

29. Salmochelin S4 Fe III reduction Fe III unloading (SALCHS4FER1)
   Flavin adenine dinucleotide reduced + 2 Salmochelin-S4-Fe-III -> Flavin adenine dinucleotide oxidized + 2 Fe2+ + 4 H+ + 2 Salmochelin-S4  (cytosol)
   MetaNetX MNXR104253

30. Salmochelin S4 transport secretion periplasm (SALCHS4tex)
   H+ [periplasm] + Salmochelin-S4 [periplasm] -> H+ [cytosol] + Salmochelin-S4 [extracellular space]
   MetaNetX MNXR104261

31. Selenite transport via diffusion, cytosol (SELTt)
   Selenite [extracellular space] <-> Selenite [cytosol]
   Rhea 34891, 34892; MetaNetX MNXR104325

32. Selenatenate transport via ABC system (periplasm) (SELabcpp)
   ATP [cytosol] + H2O [cytosol] + Selenate [periplasm] -> ADP [cytosol] + H+ [cytosol] + Phosphate [cytosol] + Selenate [cytosol]
   Genes: k141_46_125 or k141_55_113 or k141_91_38

33. SELt
   Selenate [extracellular space] <-> Selenate [cytosol]

34. Selenate transport via proton symport (periplasm) (SELtpp)
   2 H+ [periplasm] + Selenate [periplasm] -> 2 H+ [cytosol] + Selenate [cytosol]
   Genes: k141_46_125
   MetaNetX MNXR104328

35. Selenite ABC transporter (periplasm) (SLNTabcpp)
   ATP [cytosol] + H2O [cytosol] + Selenite [periplasm] -> ADP [cytosol] + H+ [cytosol] + Phosphate [cytosol] + Selenite [cytosol]
   Genes: k141_46_125

36. Selenite transport via proton symport (periplasm) (SLNTtpp)
   H+ [periplasm] + Selenite [periplasm] -> H+ [cytosol] + Selenite [cytosol]
   Genes: k141_46_125
   MetaNetX MNXR104445

37. Sulfate transport in via proton symport (periplasm to cytoplasm) (SO4t2pp)
   H+ [periplasm] + Sulfate [periplasm] -> H+ [cytosol] + Sulfate [cytosol]
   Genes: k141_62_67
   Rhea 28574, 28575; MetaNetX MNXR104466

38. Sulfate transport via ABC system (periplasm) (SULabcpp), EC 3.6.3.25
   ATP [cytosol] + H2O [cytosol] + Sulfate [periplasm] -> ADP [cytosol] + H+ [cytosol] + Phosphate [cytosol] + Sulfate [cytosol]
   Genes: k141_11_19 or k141_37_5 or k141_46_125 or k141_47_43 or k141_55_113 or (k141_11_19 and k141_47_43)
   Rhea 10192, 10193; MetaNetX MNXR104655

39. Thiosulfate transport via ABC system (periplasm) (TSULabcpp), EC 3.6.3.25
   ATP [cytosol] + H2O [cytosol] + Thiosulfate [periplasm] -> ADP [cytosol] + H+ [cytosol] + Phosphate [cytosol] + Thiosulfate [cytosol]
   Genes: k141_46_125 or k141_55_113
   Rhea 29871, 29872; MetaNetX MNXR104964

40. Cadmium (Cd+2) ABC transporter (periplasm) (CD2abcpp), EC 3.6.3.3, 3.6.3.46
   ATP [cytosol] + Cadmium [cytosol] + H2O [cytosol] -> ADP [cytosol] + Cadmium [periplasm] + H+ [cytosol] + Phosphate [cytosol]
   Genes: k141_110_3
   Rhea 12132, 12133; MetaNetX MNXR96495

41. Cadmium (+2) transport in via permease (no H+) (CD2tpp)
   Cadmium [periplasm] -> Cadmium [cytosol]
   Rhea 28707, 28708; MetaNetX MNXR96499

42. Chloride transport out via proton antiport (2:1) (periplasm) (CLt3_2pp)
   2 Chloride [cytosol] + H+ [periplasm] -> 2 Chloride [periplasm] + H+ [cytosol]
   Genes: k141_20_21 or k141_55_13
   Rhea 29567, 29568; MetaNetX MNXR96796

43. Chloride ion transport in via diffusion (periplasm) (CLtipp)
   Chloride [periplasm] -> Chloride [cytosol]

44. Cobalt (Co+2) ABC transporter (periplasm) (COBALT2abcpp)
   ATP [cytosol] + Co2+ [cytosol] + H2O [cytosol] -> ADP [cytosol] + Co2+ [periplasm] + H+ [cytosol] + Phosphate [cytosol]
   Genes: k141_110_3 or k141_91_38
   Rhea 32779, 32780; MetaNetX MNXR96819

45. Cobalt transport in via permease (no H+) (COBALT2tpp)
   Co2+ [periplasm] -> Co2+ [cytosol]
   Genes: k141_21_19
   Rhea 28578, 28579; MetaNetX MNXR96821

46. Cobalt II transport via ABC system periplasm I (Cobalt2abcppI)
   ATP [cytosol] + Co2+ [periplasm] + H2O [cytosol] -> ADP [cytosol] + Co2+ [cytosol] + H+ [cytosol] + Phosphate [cytosol]
   Genes: k141_109_126 or k141_91_38
   Rhea 32779, 32780; MetaNetX MNXR96862

47. Potassium ABC transporter (periplasm) (Kabcpp), EC 3.6.3.10, 3.6.3.12
   ATP [cytosol] + H2O [cytosol] + Potassium [periplasm] -> ADP [cytosol] + H+ [cytosol] + Potassium [cytosol] + Phosphate [cytosol]
   Genes: (k141_50_1 and k141_50_2) or (k141_50_1 and k141_50_2 and k141_50_3) or (k141_50_1 and k141_50_2 and k141_50_3 and k141_50_5)
   Rhea 16777, 16778; MetaNetX MNXR100657

48. Potassium transport out via proton antiport (periplasm) (Kt3pp)
   H+ [periplasm] + Potassium [cytosol] -> H+ [cytosol] + Potassium [periplasm]
   Genes: k141_116_7 or k141_127_123 or k141_75_33
   Rhea 29467, 29468; MetaNetX MNXR100939

49. Potassium transport in via proton symport (periplasm) (Kt2pp)
   H+ [periplasm] + Potassium [periplasm] -> H+ [cytosol] + Potassium [cytosol]
   Genes: k141_125_44 or k141_20_3 or k141_54_16 or k141_54_28
   Rhea 28490, 28491; MetaNetX MNXR100951

50. Nickle (Ni+2) ABC transporter (periplasm) (NI2abcpp), EC 3.6.3.24
   ATP [cytosol] + H2O [cytosol] + Nickel [cytosol] -> ADP [cytosol] + H+ [cytosol] + Nickel [periplasm] + Phosphate [cytosol]
   Genes: k141_110_3
   Rhea 15557, 15558; MetaNetX MNXR101955

51. Nickel (+2) transport in via permease (no H+) (NI2tpp)
   Nickel [periplasm] -> Nickel [cytosol]
   Genes: k141_21_19
   Rhea 29831, 29832; MetaNetX MNXR101958

52. Nickel transport via ABC system (uptake, periplasm) (NI2uabcpp), EC 3.6.3.24
   ATP [cytosol] + H2O [cytosol] + Nickel [periplasm] -> ADP [cytosol] + H+ [cytosol] + Nickel [cytosol] + Phosphate [cytosol]
   Genes: k141_134_4 or k141_30_295 or k141_91_38 or k141_92_11
   Rhea 15557, 15558; MetaNetX MNXR101959

53. Zinc (Zn+2) ABC transporter, efflux (periplasm) (ZN2abcpp), EC 3.6.3.5
   ATP [cytosol] + H2O [cytosol] + Zinc [cytosol] -> ADP [cytosol] + H+ [cytosol] + Phosphate [cytosol] + Zinc [periplasm]
   Genes: k141_110_3
   Rhea 20621, 20622; MetaNetX MNXR105277

54. Zinc (Zn+2) transport via ABC system (periplasm) (ZNabcpp), EC 3.6.3.5
   ATP [cytosol] + H2O [cytosol] + Zinc [periplasm] -> ADP [cytosol] + H+ [cytosol] + Phosphate [cytosol] + Zinc [cytosol]
   Genes: k141_58_34 or k141_70_9 or (k141_70_9 and k141_72_151)
   Rhea 29795, 29796; MetaNetX MNXR105281